One subsystem of CHOtestFastaAA_SEED_model (natJimenez/eukaryo_methods), a genome-scale metabolic model of an organism or community that the file does not name: 45 reactions and 143 genes.
The model file names no subsystems; reactions are grouped by the subsystem or pathway that their identifiers have in BiGG, VMH, KEGG or MetaCyc, so a group may be only a fragment of its pathway.

reaction | equation | compartment | EC | gene rule | PMID
pyruvate thiamin diphosphate acetaldehydetransferase decarboxylating d0 | Pyruvate + TPP + H+ => CO2 + 2-Hydroxyethyl-ThPP | stroma_0 | 1.2.4.1, 2.2.1.6, 4.1.1.1 | EGV98459.1 or (EGW13065.1 or EGV92982.1) | -
pyruvate thiamin diphosphate acetaldehydetransferase decarboxylating m0 | Pyruvate + TPP + H+ => CO2 + 2-Hydroxyethyl-ThPP | mitochondria_0 | 1.2.4.1, 2.2.1.6, 4.1.1.1 | EGV98459.1 or (EGV92982.1 or EGW13065.1) | -
ATP pyruvate 2 O phosphotransferase d0 | ATP + Pyruvate <=> ADP + Phosphoenolpyruvate + H+ | stroma_0 | 2.7.1.40 | EGW04525.1 or EGW04402.1 or EGV98077.1 or EGW09814.1 or EGW04207.1 | -
2 phospho D glycerate hydro lyase phosphoenolpyruvate forming d0 | 2-Phospho-D-glycerate <=> H2O + Phosphoenolpyruvate | stroma_0 | 4.2.1.11 | EGV98548.1 or EGV98154.1 or EGV96449.1 or EGW13634.1 or EGW05056.1 or EGV99550.1 or EGV93943.1 or EGV92969.1 or EGW13633.1 or EGV93023.1 or EGV99738.1 or EGV99551.1 or EGW01710.1 or EGW07996.1 or EGW01873.1 or EGW13632.1 | -
ATP oxaloacetate carboxy lyase transphosphorylatingphosphoenolpyruvate forming | ATP + Oxaloacetate => ADP + CO2 + Phosphoenolpyruvate | cytosol_0 | 4.1.1.49 | unknown gene | -
ATP pyruvate 2 O phosphotransferase | ATP + Pyruvate <=> ADP + Phosphoenolpyruvate + H+ | cytosol_0 | 2.7.1.40 | EGW04207.1 or EGW04402.1 or EGV98077.1 or EGW09814.1 or EGW04525.1 | -
2 phospho D glycerate hydro lyase phosphoenolpyruvate forming | 2-Phospho-D-glycerate <=> H2O + Phosphoenolpyruvate | cytosol_0 | 4.2.1.11 | EGV96449.1 or EGW13634.1 or EGW05056.1 or EGV99550.1 or EGV98548.1 or EGV98154.1 or EGV93023.1 or EGV93943.1 or EGV92969.1 or EGW13633.1 or EGV99551.1 or EGV99738.1 or EGW13632.1 or EGW01710.1 or EGW07996.1 or EGW01873.1 | -
ATP oxaloacetate carboxy lyase transphosphorylatingphosphoenolpyruvate forming n0 | ATP + Oxaloacetate => ADP + CO2 + Phosphoenolpyruvate | nucleus_0 | 4.1.1.49 | unknown gene | -
2 phospho D glycerate hydro lyase phosphoenolpyruvate forming n0 | 2-Phospho-D-glycerate <=> H2O + Phosphoenolpyruvate | nucleus_0 | 4.2.1.11 | EGW13632.1 or EGW01873.1 or EGW01710.1 or EGW07996.1 or EGV99551.1 or EGV99738.1 or EGV93023.1 or EGV92969.1 or EGW13633.1 or EGV93943.1 or EGW05056.1 or EGW13634.1 or EGV99550.1 or EGV96449.1 or EGV98548.1 or EGV98154.1 | -
(S)-Lactate:NAD+ oxidoreductase | NAD + L-Lactate <=> NADH + Pyruvate + H+ | cytosol_0 | 1.1.1.27 | EGW06005.1 or EGW00567.1 or EGV94239.1 or EGW00382.1 or EGV91814.1 or EGW03761.1 or EGW00383.1 | -
Acetaldehyde:NAD+ oxidoreductase | H2O + NAD + Acetaldehyde => NADH + Acetate + 2 H+ | stroma_0 | 1.2.1.3, 1.2.1.5 | EGV99895.1 or EGV96561.1 or EGW07431.1 or EGW14239.1 or EGV92923.1 or EGV92348.1 or EGV97701.1 or EGW01285.1 or EGW01286.1 or EGW12364.1 or EGW02517.1 or EGW07916.1 or EGW06556.1 or EGV92911.1 or EGV97626.1 or EGW12040.1 or EGW02516.1 | -
Acetate:CoA ligase (AMP-forming) | ATP + CoA + Acetate => PPi + AMP + Acetyl-CoA + H+ | stroma_0 | 6.2.1.1 | EGW03218.1 or EGW13012.1 or EGW06876.1 or EGW13009.1 or EGW02764.1 | -
Acetaldehyde:NAD+ oxidoreductase | H2O + NAD + Acetaldehyde => NADH + Acetate + 2 H+ | mitochondria_0 | 1.2.1.3, 1.2.1.5 | EGW07916.1 or EGW02517.1 or EGW12364.1 or EGV92911.1 or EGV97626.1 or EGW12040.1 or EGW02516.1 or EGW06556.1 or EGW14239.1 or EGV92923.1 or EGV99895.1 or EGV96561.1 or EGW07431.1 or EGW01285.1 or EGW01286.1 or EGV92348.1 or EGV97701.1 | -
Ethanol:NAD+ oxidoreductase | NAD + Ethanol <=> NADH + H+ + Acetaldehyde | cytosol_0 | 1.1.1.1, 1.1.1.71 | EGV94810.1 or EGW07553.1 or EGW11272.1 or EGW12439.1 or EGV93473.1 | -
Acetaldehyde:NAD+ oxidoreductase | H2O + NAD + Acetaldehyde => NADH + Acetate + 2 H+ | cytosol_0 | 1.2.1.3, 1.2.1.5 | EGW12364.1 or EGW02517.1 or EGW07916.1 or EGW06556.1 or EGV92911.1 or EGV97626.1 or EGW12040.1 or EGW02516.1 or EGV99895.1 or EGV96561.1 or EGW07431.1 or EGW14239.1 or EGV92923.1 or EGV92348.1 or EGV97701.1 or EGW01285.1 or EGW01286.1 | -
D glyceraldehyde 3 phosphate aldose ketose isomerase m0 | Glyceraldehyde3-phosphate <=> Glycerone-phosphate | mitochondria_0 | 5.3.1.1 | EGW00068.1 or EGV93529.1 or EGW05575.1 or EGW04354.1 | -
D-Glyceraldehyde-3-phosphate:NAD+ oxidoreductase(phosphorylating) | NAD + Phosphate + Glyceraldehyde3-phosphate <=> NADH + H+ + 1,3-Bisphospho-D-glycerate | mitochondria_0 | 1.2.1.12, 1.2.1.59 | EGW07721.1 or EGV98379.1 or EGV98216.1 or EGV94689.1 or EGW03709.1 or EGW07180.1 or EGV91707.1 or EGV93527.1 or EGV95241.1 or EGW13804.1 or EGW06135.1 or EGV96792.1 or EGW09675.1 or EGV91706.1 or EGW13355.1 or EGW00159.1 or EGV94522.1 or EGW00311.1 or EGW08845.1 or EGW10087.1 or EGW04147.1 or EGV99678.1 or EGV93659.1 or EGW08544.1 or EGV93528.1 or EGW03897.1 or EGV91895.1 or EGV93852.1 or EGW01565.1 or EGW12479.1 or EGV93643.1 or EGV94523.1 or EGV98217.1 or EGW13284.1 or EGV91701.1 or EGV96995.1 or EGW01815.1 or EGW10266.1 or EGV91700.1 or EGV98524.1 or EGW01418.1 or EGV96717.1 or EGV97570.1 or EGV98381.1 or EGW10208.1 or EGW03565.1 or EGW09770.1 or EGV95973.1 or EGW00730.1 or EGW00720.1 or EGW07737.1 | -
D-Glyceraldehyde-3-phosphate:NAD+ oxidoreductase(phosphorylating) | NAD + Phosphate + Glyceraldehyde3-phosphate <=> NADH + H+ + 1,3-Bisphospho-D-glycerate | nucleus_0 | 1.2.1.12, 1.2.1.59 | EGW10208.1 or EGV98381.1 or EGW03565.1 or EGW00730.1 or EGW00720.1 or EGV95973.1 or EGW09770.1 or EGW07737.1 or EGW10266.1 or EGW01815.1 or EGV97570.1 or EGW01418.1 or EGV96717.1 or EGV98524.1 or EGV91700.1 or EGW04147.1 or EGW10087.1 or EGW08544.1 or EGV93659.1 or EGV99678.1 or EGV94523.1 or EGV93643.1 or EGW12479.1 or EGW01565.1 or EGV93852.1 or EGV91895.1 or EGW03897.1 or EGV93528.1 or EGV96995.1 or EGW13284.1 or EGV91701.1 or EGV98217.1 or EGV94689.1 or EGV98216.1 or EGV98379.1 or EGW07721.1 or EGV93527.1 or EGV91707.1 or EGW07180.1 or EGW03709.1 or EGW00159.1 or EGW13355.1 or EGV91706.1 or EGW09675.1 or EGV96792.1 or EGW13804.1 or EGV95241.1 or EGW06135.1 or EGW08845.1 or EGW00311.1 or EGV94522.1 | -
2-Phospho-D-glycerate 2,3-phosphomutase | 2-Phospho-D-glycerate <=> 3-Phosphoglycerate | cytosol_0 | 5.4.2.1, 5.4.2.11, 5.4.2.12 | EGV92446.1 or EGV92446.1 | -
ATP:3-phospho-D-glycerate 1-phosphotransferase | ATP + 3-Phosphoglycerate <=> ADP + 1,3-Bisphospho-D-glycerate | cytosol_0 | 2.7.2.3 | EGW03793.1 or EGW05003.1 or EGW07693.1 or EGW00312.1 | -
D-Glyceraldehyde-3-phosphate:NAD+ oxidoreductase(phosphorylating) | NAD + Phosphate + Glyceraldehyde3-phosphate <=> NADH + H+ + 1,3-Bisphospho-D-glycerate | cytosol_0 | 1.2.1.12, 1.2.1.59 | EGV97570.1 or EGW01418.1 or EGV96717.1 or EGV98524.1 or EGV91700.1 or EGW01815.1 or EGW10266.1 or EGW07737.1 or EGW00730.1 or EGW00720.1 or EGW09770.1 or EGV95973.1 or EGW03565.1 or EGW10208.1 or EGV98381.1 or EGW08845.1 or EGV94522.1 or EGW00311.1 or EGW13355.1 or EGW00159.1 or EGV91706.1 or EGV96792.1 or EGW09675.1 or EGW13804.1 or EGV95241.1 or EGW06135.1 or EGV93527.1 or EGV91707.1 or EGW03709.1 or EGW07180.1 or EGV94689.1 or EGV98216.1 or EGV98379.1 or EGW07721.1 or EGV96995.1 or EGV98217.1 or EGW13284.1 or EGV91701.1 or EGV94523.1 or EGV93643.1 or EGW12479.1 or EGW01565.1 or EGV93852.1 or EGW03897.1 or EGV91895.1 or EGV93528.1 or EGW08544.1 or EGV93659.1 or EGV99678.1 or EGW04147.1 or EGW10087.1 | -
2-Phospho-D-glycerate 2,3-phosphomutase | 2-Phospho-D-glycerate <=> 3-Phosphoglycerate | stroma_0 | 5.4.2.1, 5.4.2.11, 5.4.2.12 | EGV99282.1 or EGW08619.1 | -
ATP:3-phospho-D-glycerate 1-phosphotransferase | ATP + 3-Phosphoglycerate <=> ADP + 1,3-Bisphospho-D-glycerate | stroma_0 | 2.7.2.3 | EGW07693.1 or EGW00312.1 or EGW05003.1 or EGW03793.1 | -
D-Glyceraldehyde-3-phosphate:NAD+ oxidoreductase(phosphorylating) | NAD + Phosphate + Glyceraldehyde3-phosphate <=> NADH + H+ + 1,3-Bisphospho-D-glycerate | stroma_0 | 1.2.1.12, 1.2.1.59 | EGW10087.1 or EGW04147.1 or EGV99678.1 or EGW08544.1 or EGV93659.1 or EGV91895.1 or EGW03897.1 or EGV93528.1 or EGV93852.1 or EGW01565.1 or EGW12479.1 or EGV94523.1 or EGV93643.1 or EGV91701.1 or EGW13284.1 or EGV98217.1 or EGV96995.1 or EGW07721.1 or EGV98379.1 or EGV98216.1 or EGV94689.1 or EGW07180.1 or EGW03709.1 or EGV91707.1 or EGV93527.1 or EGV95241.1 or EGW13804.1 or EGW06135.1 or EGV96792.1 or EGW09675.1 or EGW13355.1 or EGW00159.1 or EGV91706.1 or EGW00311.1 or EGV94522.1 or EGW08845.1 or EGV98381.1 or EGW10208.1 or EGW03565.1 or EGW09770.1 or EGV95973.1 or EGW00730.1 or EGW00720.1 or EGW07737.1 or EGW10266.1 or EGW01815.1 or EGV91700.1 or EGV96717.1 or EGW01418.1 or EGV98524.1 or EGV97570.1 | -
D-Glyceraldehyde-3-phosphate:NADP+ oxidoreductase(phosphorylating) | NADP + Phosphate + Glyceraldehyde3-phosphate <=> NADPH + H+ + 1,3-Bisphospho-D-glycerate | stroma_0 | 1.2.1.13, 1.2.1.59 | EGW00730.1 | -
ATP beta D glucose 6 phosphotransferase m0 | ATP + beta-D-Glucose => ADP + H+ + beta-D-Glucose 6-phosphate | mitochondria_0 | 2.7.1.1, 2.7.1.2 | EGV93783.1 or EGW05134.1 or EGV93784.1 or EGW02420.1 or EGW00319.1 or EGV99868.1 or EGV96489.1 | -
beta-D-Glucose 6-phosphate ketol-isomerase | beta-D-Glucose 6-phosphate <=> D-fructose-6-phosphate | stroma_0 | 5.3.1.9 | EGW15060.1 | -
ATP:alpha-D-glucose 6-phosphotransferase | ATP + ALPHA-D-GLUCOSE => ADP + H+ + 6-O-phosphonato-alpha-D-glucopyranose | mitochondria_0 | 2.7.1.1, 2.7.1.2 | EGW00319.1 or EGW05134.1 or EGV93784.1 or EGW02420.1 or EGV93783.1 or EGV96489.1 or EGV99868.1 | -
phosphoglucose mutase | Glucose-1-phosphate <=> 6-O-phosphonato-alpha-D-glucopyranose | cytosol_0 | 5.4.2.2 | EGW01021.1 or EGW07409.1 or EGV96704.1 | -
alpha-D-Glucose 6-phosphate phosphohydrolase | H2O + 6-O-phosphonato-alpha-D-glucopyranose <=> Phosphate + ALPHA-D-GLUCOSE | cytosol_0 | 3.1.3.9 | EGV92344.1 | -
alpha D Glucose 6 phosphate ketol isomerase | 6-O-phosphonato-alpha-D-glucopyranose <=> 6-O-phosphonato-beta-D-fructofuranose | cytosol_0 | 5.3.1.9 | EGW15060.1 | -
ATP D fructose 6 phosphate 1 phosphotransferase | ATP + 6-O-phosphonato-beta-D-fructofuranose => ADP + H+ + 1,6-di-O-phosphonato-beta-D-fructofuranose | cytosol_0 | 2.7.1.11 | EGV95400.1 or EGW02727.1 | -
beta D fructose 1 6 bisphosphate D glyceraldehyde 3 phosphate lyase glycerone phosphate forming | 1,6-di-O-phosphonato-beta-D-fructofuranose <=> Glycerone-phosphate + Glyceraldehyde3-phosphate | cytosol_0 | 4.1.2.13 | EGV99428.1 or EGV99736.1 or EGW15230.1 or EGW11725.1 or EGW01597.1 or EGW09867.1 | -
D glyceraldehyde 3 phosphate aldose ketose isomerase | Glyceraldehyde3-phosphate <=> Glycerone-phosphate | cytosol_0 | 5.3.1.1 | EGW04354.1 or EGW00068.1 or EGV93529.1 or EGW05575.1 | -
D-glyceraldehyde 3-phosphate:NADP+ oxidoreductase | H2O + NADP + Glyceraldehyde3-phosphate => NADPH + 2 H+ + 3-Phosphoglycerate | cytosol_0 | 1.2.1.9 | unknown gene | -
beta D Fructose 1 6 bisphosphate 1 phosphohydrolase | H2O + 1,6-di-O-phosphonato-beta-D-fructofuranose <=> Phosphate + 6-O-phosphonato-beta-D-fructofuranose | cytosol_0 | 3.1.3.11 | EGW02059.1 or EGV95393.1 or EGW14616.1 | -
glucose-6-phosphate isomerase, putative | 6-O-phosphonato-alpha-D-glucopyranose <=> beta-D-Glucose 6-phosphate | cytosol_0 | 5.1.3.15 | unknown gene | -
beta-D-Glucose 6-phosphate ketol-isomerase | beta-D-Glucose 6-phosphate <=> D-fructose-6-phosphate | cytosol_0 | 5.3.1.9 | EGW15060.1 | -
phosphoglucose mutase d0 | Glucose-1-phosphate <=> 6-O-phosphonato-alpha-D-glucopyranose | stroma_0 | 5.4.2.2 | EGV96704.1 or EGW07409.1 or EGW01021.1 | -
alpha-D-Glucose 6-phosphate phosphohydrolase | H2O + 6-O-phosphonato-alpha-D-glucopyranose <=> Phosphate + ALPHA-D-GLUCOSE | stroma_0 | 3.1.3.9 | EGV92344.1 | -
alpha D Glucose 6 phosphate ketol isomerase d0 | 6-O-phosphonato-alpha-D-glucopyranose <=> 6-O-phosphonato-beta-D-fructofuranose | stroma_0 | 5.3.1.9 | EGW15060.1 | -
ATP D fructose 6 phosphate 1 phosphotransferase d0 | ATP + 6-O-phosphonato-beta-D-fructofuranose => ADP + H+ + 1,6-di-O-phosphonato-beta-D-fructofuranose | stroma_0 | 2.7.1.11 | EGV95400.1 or EGW02727.1 | -
beta D fructose 1 6 bisphosphate D glyceraldehyde 3 phosphate lyase glycerone phosphate forming d0 | 1,6-di-O-phosphonato-beta-D-fructofuranose <=> Glycerone-phosphate + Glyceraldehyde3-phosphate | stroma_0 | 4.1.2.13 | EGV99428.1 or EGV99736.1 or EGW15230.1 or EGW01597.1 or EGW11725.1 or EGW09867.1 | -
D glyceraldehyde 3 phosphate aldose ketose isomerase d0 | Glyceraldehyde3-phosphate <=> Glycerone-phosphate | stroma_0 | 5.3.1.1 | EGW04354.1 or EGV93529.1 or EGW05575.1 or EGW00068.1 | -
beta D Fructose 1 6 bisphosphate 1 phosphohydrolase d0 | H2O + 1,6-di-O-phosphonato-beta-D-fructofuranose <=> Phosphate + 6-O-phosphonato-beta-D-fructofuranose | stroma_0 | 3.1.3.11 | EGW02059.1 or EGV95393.1 or EGW14616.1 | -

Genes: EGV98459.1, EGW13065.1, EGV92982.1, EGW04207.1, EGW04402.1, EGV98077.1, EGW09814.1, EGW04525.1, EGW03218.1, EGW13012.1, EGW06876.1, EGW13009.1, EGW02764.1, EGV96449.1, EGW13634.1, EGW05056.1, EGV99550.1, EGV98548.1, EGV98154.1, EGV93023.1, EGV93943.1, EGV92969.1, EGW13633.1, EGV99551.1, EGV99738.1, EGW13632.1, EGW01710.1, EGW07996.1, EGW01873.1, EGW06005.1, EGW00567.1, EGV94239.1, EGW00382.1, EGV91814.1, EGW03761.1, EGW00383.1, EGW12364.1, EGW02517.1, EGW07916.1, EGW06556.1, EGV92911.1, EGV97626.1, EGW12040.1, EGW02516.1, EGV99895.1, EGV96561.1, EGW07431.1, EGW14239.1, EGV92923.1, EGV92348.1, EGV97701.1, EGW01285.1, EGW01286.1, EGV94810.1, EGW07553.1, EGW11272.1, EGW12439.1, EGV93473.1, EGW04354.1, EGW00068.1, EGV93529.1, EGW05575.1, EGV97570.1, EGW01418.1, EGV96717.1, EGV98524.1, EGV91700.1, EGW01815.1, EGW10266.1, EGW07737.1, EGW00730.1, EGW00720.1, EGW09770.1, EGV95973.1, EGW03565.1, EGW10208.1, EGV98381.1, EGW08845.1, EGV94522.1, EGW00311.1, EGW13355.1, EGW00159.1, EGV91706.1, EGV96792.1, EGW09675.1, EGW13804.1, EGV95241.1, EGW06135.1, EGV93527.1, EGV91707.1, EGW03709.1, EGW07180.1, EGV94689.1, EGV98216.1, EGV98379.1, EGW07721.1, EGV96995.1, EGV98217.1, EGW13284.1, EGV91701.1, EGV94523.1, EGV93643.1, EGW12479.1, EGW01565.1, EGV93852.1, EGW03897.1, EGV91895.1, EGV93528.1, EGW08544.1, EGV93659.1, EGV99678.1, EGW04147.1, EGW10087.1, EGW03793.1, EGW05003.1, EGW07693.1, EGW00312.1, EGV92446.1, EGV99282.1, EGW08619.1, EGV93783.1, EGW05134.1, EGV93784.1, EGW02420.1, EGW00319.1, EGV99868.1, EGV96489.1, EGW15060.1, EGV99428.1, EGV99736.1, EGW15230.1, EGW11725.1, EGW01597.1, EGW09867.1, EGV92344.1, EGV95400.1, EGW02727.1, EGW02059.1, EGV95393.1, EGW14616.1, EGW01021.1, EGW07409.1, EGV96704.1

Subsystem: Glycolysis / Gluconeogenesis